Path2Models BMID000000140819: Lysine biosynthesis
Organism: Rhodopseudomonas palustris (strain TIE-1)
17 reactions and 35 genes.
The model assigns no subsystems; reactions are grouped by the KEGG pathway of their KEGG reaction, so a group may be only a fragment of its pathway. Arrows are two-way because the pipeline did not curate directions.

reaction | equation | compartment | EC | gene rule | PMID
MNXR861_i: ATP:L-aspartate 4-phosphotransferase | ATP + L-aspartate(1-) <=> 4-phosphonato-L-aspartic acid(2-) + ADP | intracellular | 2.7.2.4 | Rpal_0608 or MetaCyc_GHPC_1641_MONOMER or MetaCyc_GHPC_1642_MONOMER or MetaCyc_GHPC_616_MONOMER | -
MNXR832_i: L-Aspartate-4-semialdehyde:NADP+ oxidoreductase (phosphorylating) | H(+) + 4-phosphonato-L-aspartic acid(2-) + NADPH <=> L-aspartate 4-semialdehyde + NADP(+) + phosphate | intracellular | 1.2.1.11 | Rpal_0229 or MetaCyc_GHPC_231_MONOMER | -
MNXR3044_i: L-Homoserine:NAD+ oxidoreductase | H(+) + NADH(2-) + L-aspartate 4-semialdehyde <=> L-homoserine zwitterion + NAD(+) | intracellular | 1.1.1.3 | Rpal_2783 | -
MNXR3045_i: L-homoserine:NADP+ oxidoreductase | H(+) + L-aspartate 4-semialdehyde + NADPH <=> L-homoserine zwitterion + NADP(+) | intracellular | 1.1.1.3 | Rpal_2783 or MetaCyc_GHPC_2806_MONOMER | -
MNXR1556_i: 2,3,4,5-Tetrahydrodipicolinate:NADP+ oxidoreductase | H(+) + NADPH + (S)-2,3-dihydrodipicolinate <=> (S)-2,3,4,5-tetrahydrodipicolinate(2-) + NADP(+) | intracellular | 1.3.1.26 | Rpal_0342 | -
MNXR15595_i: 2,3,4,5-Tetrahydrodipicolinate:NAD+ oxidoreductase | H(+) + NADH(2-) + (S)-2,3-dihydrodipicolinate <=> (S)-2,3,4,5-tetrahydrodipicolinate(2-) + NAD(+) | intracellular | 1.3.1.26 | Rpal_0342 | -
MNXR5036_i: Succinyl-CoA:2,3,4,5-tetrahydropyridine-2,6-dicarboxylate N-succinyltransferase | H2O + (S)-2,3,4,5-tetrahydrodipicolinate(2-) + succinyl-CoA(5-) <=> CoA + L-2-succinylamino-6-oxoheptanedioate(3-) | intracellular | 2.3.1.117 | Rpal_0630 | -
MNXR32377_i: N-Succinyl-L-2,6-diaminoheptanedioate:2-oxoglutarate amino-transferase | L-2-succinylamino-6-oxoheptanedioate(3-) + L-glutamate <=> N-(3-carboxylatopropionyl)-LL-2,6-diaminopimelate(2-) + 2-oxoglutarate | intracellular | 2.6.1.17 | Rpal_5259 or MetaCyc_GHPC_5319_MONOMER | -
MNXR2925_i: acetyl-CoA:2-oxoglutarate C-acetyltransferase (thioester-hydrolysing, carboxymethyl forming) | H2O + 2-oxoglutarate + acetyl-CoA(4-) <=> H(+) + (2R)-homocitrate + CoA | intracellular | 2.3.3.14, 4.1.3.21 | Rpal_5088 or MetaCyc_GHPC_5141_MONOMER | -
MNXR3441_i: 2-Hydroxybutane-1,2,4-tricarboxylate hydro-lyase | H2O + but-1-ene-1,2,4-tricarboxylate <=> (2R)-homocitrate | intracellular | 4.2.1.114, 4.2.1.36, 4.2.1.79 | Rpal_0199 | -
MNXR4792_i: N-Succinyl-LL-2,6-diaminoheptanedioate amidohydrolase | succinate(2-) + (2S,6S)-2,6-diaminopimelic acid dizwitterion <=> N-(3-carboxylatopropionyl)-LL-2,6-diaminopimelate(2-) + H2O | intracellular | 3.5.1.18 | Rpal_0628 or MetaCyc_GHPC_637_MONOMER | -
MNXR15641_i: R04336 | H(+) + H2O + (S)-2,3,4,5-tetrahydrodipicolinate(2-) <=> (S)-2-amino-6-oxopimelate | intracellular | 3.5.99.- | - | -
MNXR61396_i: L-aspartate-4-semialdehyde hydro-lyase [adding pyruvate and cyclizing; (2S,4S)-4-hydroxy-2,3,4,5-tetrahydrodipicolinate-forming] | pyruvate + L-aspartate 4-semialdehyde <=> H(+) + H2O + (4S)-4-hydroxy-2,3,4,5-tetrahydro-(2S)-dipicolinate | intracellular | 4.3.3.-, 4.3.3.7 | Rpal_0966 or Rpal_1759 or Rpal_2961 or Rpal_3407 or Rpal_3603 or MetaCyc_GHPC_978_MONOMER or MetaCyc_GHPC_1774_MONOMER or MetaCyc_GHPC_2990_MONOMER or MetaCyc_GHPC_3440_MONOMER or MetaCyc_GHPC_3638_MONOMER | -
MNXR5251_i: UDP-N-acetylmuramoyl-L-alanyl-D-glutamyl-meso-2,6-diaminoheptanedioate:D-alanyl-D-alanine ligase(ADP-forming) | H(+) + UDP-N-acetylmuramoyl-L-alanyl-D-glutamyl-6-carboxy-L-lysyl-D-alanyl-D-alanine + ADP + phosphate <=> UDP-N-acetylmuramoyl-L-alanyl-D-gamma-glutamyl-meso-2,6-diaminoheptanedioate(4-) + ATP + D-alanyl-D-alanine | intracellular | 6.3.2.10, 6.3.2.15 | Rpal_4052 or MetaCyc_GHPC_4094_MONOMER | -
MNXR5186_i: UDP-N-acetylmuramoyl-L-alanyl-D-glutamate:(L)-meso-2,6-diaminoheptanedioate gamma-ligase (ADP-forming) | H(+) + UDP-N-acetylmuramoyl-L-alanyl-D-gamma-glutamyl-meso-2,6-diaminoheptanedioate(4-) + ADP + phosphate <=> ATP + meso-2,6-diaminopimelic acid dizwitterion + UDP-N-acetylmuramoyl-L-alanyl-D-glutamate(4-) | intracellular | 6.3.2.13 | Rpal_4053 or MetaCyc_GHPC_4095_MONOMER | -
MNXR1432_i: LL-2,6-Diaminoheptanedioate 2-epimerase | (2S,6S)-2,6-diaminopimelic acid dizwitterion <=> meso-2,6-diaminopimelic acid dizwitterion | intracellular | 5.1.1.7 | Rpal_0251 or MetaCyc_GHPC_253_MONOMER | -
MNXR1430_i: meso-2,6-diaminoheptanedioate carboxy-lyase (L-lysine-forming) | H(+) + meso-2,6-diaminopimelic acid dizwitterion <=> CO(2) + L-lysinium(1+) | intracellular | 4.1.1.20 | Rpal_5223 or MetaCyc_GHPC_5282_MONOMER | -

Genes: Rpal_0608, MetaCyc_GHPC_1641_MONOMER, MetaCyc_GHPC_1642_MONOMER, MetaCyc_GHPC_616_MONOMER, Rpal_0229, MetaCyc_GHPC_231_MONOMER, Rpal_2783, MetaCyc_GHPC_2806_MONOMER, Rpal_4052, MetaCyc_GHPC_4094_MONOMER, Rpal_0966, Rpal_1759, Rpal_2961, Rpal_3407, Rpal_3603, MetaCyc_GHPC_978_MONOMER, MetaCyc_GHPC_1774_MONOMER, MetaCyc_GHPC_2990_MONOMER, MetaCyc_GHPC_3440_MONOMER, MetaCyc_GHPC_3638_MONOMER, Rpal_0342, Rpal_0630, Rpal_5259, MetaCyc_GHPC_5319_MONOMER, Rpal_0628, MetaCyc_GHPC_637_MONOMER, Rpal_0251, MetaCyc_GHPC_253_MONOMER, Rpal_5223, MetaCyc_GHPC_5282_MONOMER, Rpal_5088, MetaCyc_GHPC_5141_MONOMER, Rpal_4053, MetaCyc_GHPC_4095_MONOMER, Rpal_0199